De Novo Triacylglycerol Biosynthesis TG(i-21:0/i-20:0/i-22:0) (SMP0041489, PW042393)

Organism: Homo sapiens
Category: Metabolic

Summary
A triglyceride (TG, triacylglycerol, TAG, or triacylglyceride) is an ester derived from glycerol and three fatty acids. Triglycerides are the main constituents of body fat in humans and other animals, as well as vegetable fat. They are also present in the blood to enable the bidirectional transference of adipose fat and blood glucose from the liver, and are a major component of human skin oils. (Wikipedia) De novo biosynthesis of triglycerides is also known as the phosphatidic acid pathway, and it is mainly associated with the liver and adipose tissue. All membrane-localized enzymes are coloured dark green in the image. First, dihydroxyacetone phosphate (or glycerone phosphate) from glycolysis is used by the cytosolic enzyme glycerol-3-phosphate dehydrogenase [NAD(+)] to synthesize sn-glycerol 3-phosphate. Second, the mitochondrial outer membrane enzyme glycerol-3-phosphate acyltransferase esterifies an acyl-group to the sn-1 position of sn-glycerol 3-phosphate to form 1-acyl-sn-glycerol 3-phosphate (lysophosphatidic acid or LPA). The next three steps are localized to the endoplasmic reticulum membrane. The enzyme 1-acyl-sn-glycerol-3-phosphate acyltransferase converts LPA into phosphatidic acid (1,2-diacyl-sn-glycerol 3-phosphate) by esterifying an acyl-group to the sn-2 position of the glycerol backbone. Next, magnesium-dependent phosphatidate phosphatase catalyzes the conversion of phosphatidic acid into diacylglycerol. Last, the enzyme diacylglycerol O-acyltransferase synthesizes triacylglycerol from diacylglycerol and a fatty acyl-CoA.

Proteins
Glycerol-3-phosphate acyltransferase 1, mitochondrial (GPAM, Q9HCL2); Glycerol-3-phosphate dehydrogenase [NAD(+)], cytoplasmic (GPD1, P21695); 1-acyl-sn-glycerol-3-phosphate acyltransferase alpha (AGPAT1, Q99943); Diacylglycerol O-acyltransferase 1 (DGAT1, O75907); Phosphatidate phosphatase LPIN1 (LPIN1, Q14693)

Metabolites
Coenzyme A; DG(i-21:0/i-20:0/0:0); Dihydroxyacetone phosphate; Glycerol 3-phosphate; Hydrogen Ion; Isodocosanoyl-CoA; Isoeicosanoyl-CoA; Isoheneicosanoyl-CoA; LPA(i-21:0/0:0); NAD; NADH; PA(i-21:0/i-20:0); Phosphate; TG(i-21:0/i-20:0/i-22:0); Water

Reactions and transport
1. NADH + Dihydroxyacetone phosphate + Hydrogen Ion => NAD + Glycerol 3-phosphate; enzyme: Glycerol-3-phosphate dehydrogenase [NAD(+)], cytoplasmic (GPD1)
2. Isoheneicosanoyl-CoA + Glycerol 3-phosphate => Coenzyme A + LPA(i-21:0/0:0); enzyme: Glycerol-3-phosphate acyltransferase 1, mitochondrial (GPAM)
3. LPA(i-21:0/0:0) + Isoeicosanoyl-CoA => Coenzyme A + PA(i-21:0/i-20:0); enzyme: 1-acyl-sn-glycerol-3-phosphate acyltransferase alpha (AGPAT1)
4. Water + PA(i-21:0/i-20:0) => DG(i-21:0/i-20:0/0:0) + Phosphate; enzyme: Phosphatidate phosphatase LPIN1 (LPIN1)
5. DG(i-21:0/i-20:0/0:0) + Isodocosanoyl-CoA => Coenzyme A + TG(i-21:0/i-20:0/i-22:0); enzyme: Diacylglycerol O-acyltransferase 1 (DGAT1)

Linked pathways
Glycolysis via Dihydroxyacetone phosphate

References
PMID 18238778, PMID 21873652, PMID 16214399, PMID 8944226, PMID 24549054, PMID 7772607, PMID 14702039, PMID 17974005